One subsystem of Model Exported from COBRA Toolbox (emilpaulitz/PCM), a genome-scale metabolic model of an organism or community that the file does not name: 31 reactions and 60 genes.

reaction | equation | compartment | EC | gene rule | PMID
ATPase_h | Adenosine 5-diphosphate [chloroplast] + Orthophosphate [chloroplast] + 4 H+, proton [thylakoidLumen] → H2O, water [chloroplast] + Adenosine 5-triphosphate [chloroplast] + 3 H+, proton [chloroplast] | several | 3.6.3.14 | - | -
ATPase (reversible) | H2O, water [chloroplast] + Adenosine 5-triphosphate [chloroplast] + 3 H+, proton [chloroplast] → Adenosine 5-diphosphate [chloroplast] + Orthophosphate [chloroplast] + 4 H+, proton [thylakoidLumen] | several | 3.6.3.14 | - | -
photosystem II | 2 H2O, water [chloroplast] + 4 H+, proton [chloroplast] + 4 Photon [chloroplast] + 2 Plastoquinone-9 [chloroplast] → O2, oxygen [chloroplast] + 4 H+, proton [thylakoidLumen] + 2 Plastoquinol-9 [chloroplast] | several | 1.10.3.9 | ATBla_1_1G15580 and ATBla_1_1G42540 and ATBla_1_1G60210 and ATBla_1_1G70910 and ATBla_1_2G14010 and ATBla_1_2G29880 and ATBla_1_3G30300 and ATBla_1_3G46500 and ATBla_1_4G13950 and AtCg00020 and AtCg00070 and AtCg00080 and AtCg00220 and AtCg00270 and AtCg00280 and AtCg00300 and AtCg00550 and AtCg00560 and AtCg00570 and AtCg00580 and AtCg00680 and AtCg00690 and AtCg00700 and AtCg00710 | -
Plastoquinol:oxidized-plastocyanin oxidoreductase | 2 H+, proton [chloroplast] + 2 Oxidized plastocyanin [chloroplast] + Plastoquinol-9 [chloroplast] → 4 H+, proton [thylakoidLumen] + 2 Reduced plastocyanin [chloroplast] + Plastoquinone-9 [chloroplast] | several | 7.1.1.6 | ATBla_1_4G13380 | -
photosystem I | Oxidized ferredoxin + Photon + Reduced plastocyanin → Reduced ferredoxin + Oxidized plastocyanin | chloroplast | 1.97.1.12 | ATBla_1_1G12060 and ATBla_1_1G17240 and ATBla_1_1G37040 and ATBla_1_1G38020 and ATBla_1_1G47580 and ATBla_1_1G50790 and ATBla_1_2G20240 and ATBla_1_2G46010 and ATBla_1_4G19510 and ATBla_1_5G62680 and AtCg00340 and AtCg00350 and AtCg00510 and AtCg00630 and AtCg01060 | -
ferredoxin---quinone oxidoreductase (H+-translocating); NDH-1L complex; 7.1.1.10 | 6 H+, proton [chloroplast] + 2 Reduced ferredoxin [chloroplast] + Plastoquinone-9 [chloroplast] → 4 H+, proton [thylakoidLumen] + 2 Oxidized ferredoxin [chloroplast] + Plastoquinol-9 [chloroplast] | several | 7.1.1.- | ATBla_1_1G22960 | -
photosystem I | Oxidized ferredoxin + Photon + Reduced plastocyanin → Reduced ferredoxin + Oxidized plastocyanin | chloroplast | 1.97.1.12 | ATBla_1_1G12060 and ATBla_1_1G17240 and ATBla_1_1G37040 and ATBla_1_1G38020 and ATBla_1_1G50790 and ATBla_1_2G20240 and ATBla_1_2G46010 and ATBla_1_3G25280 and ATBla_1_4G19510 and ATBla_1_5G62680 and AtCg00340 and AtCg00350 and AtCg00510 and AtCg00630 and AtCg01060 | -
ferredoxin---quinone oxidoreductase (H+-translocating); NDH-1L complex; 7.1.1.10 | 6 H+, proton [chloroplast] + 2 Reduced ferredoxin [chloroplast] + Plastoquinone-9 [chloroplast] → 4 H+, proton [thylakoidLumen] + 2 Oxidized ferredoxin [chloroplast] + Plastoquinol-9 [chloroplast] | several | 7.1.1.- | ATBla_1_4G46550 | -
photosystem I | Oxidized ferredoxin + Photon + Reduced plastocyanin → Reduced ferredoxin + Oxidized plastocyanin | chloroplast | 1.97.1.12 | ATBla_1_1G12060 and ATBla_1_1G17240 and ATBla_1_1G37040 and ATBla_1_1G38020 and ATBla_1_1G47580 and ATBla_1_1G50790 and ATBla_1_2G46010 and ATBla_1_4G19510 and ATBla_1_4G35750 and ATBla_1_5G62680 and AtCg00340 and AtCg00350 and AtCg00510 and AtCg00630 and AtCg01060 | -
ferredoxin---quinone oxidoreductase (H+-translocating); NDH-1L complex; 7.1.1.10 | 6 H+, proton [chloroplast] + 2 Reduced ferredoxin [chloroplast] + Plastoquinone-9 [chloroplast] → 4 H+, proton [thylakoidLumen] + 2 Oxidized ferredoxin [chloroplast] + Plastoquinol-9 [chloroplast] | several | 7.1.1.- | ATBla_1_5G21050 | -
photosystem I | Oxidized ferredoxin + Photon + Reduced plastocyanin → Reduced ferredoxin + Oxidized plastocyanin | chloroplast | 1.97.1.12 | ATBla_1_1G17240 and ATBla_1_1G37040 and ATBla_1_1G38020 and ATBla_1_1G47580 and ATBla_1_1G50790 and ATBla_1_2G20240 and ATBla_1_2G46010 and ATBla_1_4G12890 and ATBla_1_4G19510 and ATBla_1_5G62680 and AtCg00340 and AtCg00350 and AtCg00510 and AtCg00630 and AtCg01060 | -
ferredoxin---quinone oxidoreductase (H+-translocating); NDH-1L complex; 7.1.1.10 | 6 H+, proton [chloroplast] + 2 Reduced ferredoxin [chloroplast] + Plastoquinone-9 [chloroplast] → 4 H+, proton [thylakoidLumen] + 2 Oxidized ferredoxin [chloroplast] + Plastoquinol-9 [chloroplast] | several | 7.1.1.- | ATBla_1_5G42910 | -
photosystem I | Oxidized ferredoxin + Photon + Reduced plastocyanin → Reduced ferredoxin + Oxidized plastocyanin | chloroplast | 1.97.1.12 | ATBla_1_1G12060 and ATBla_1_1G17240 and ATBla_1_1G37040 and ATBla_1_1G38020 and ATBla_1_1G50790 and ATBla_1_2G46010 and ATBla_1_3G25280 and ATBla_1_4G19510 and ATBla_1_4G35750 and ATBla_1_5G62680 and AtCg00340 and AtCg00350 and AtCg00510 and AtCg00630 and AtCg01060 | -
ferredoxin---quinone oxidoreductase (H+-translocating); NDH-1L complex; 7.1.1.10 | 6 H+, proton [chloroplast] + 2 Reduced ferredoxin [chloroplast] + Plastoquinone-9 [chloroplast] → 4 H+, proton [thylakoidLumen] + 2 Oxidized ferredoxin [chloroplast] + Plastoquinol-9 [chloroplast] | several | 7.1.1.- | ATBla_1_5G57000 | -
photosystem I | Oxidized ferredoxin + Photon + Reduced plastocyanin → Reduced ferredoxin + Oxidized plastocyanin | chloroplast | 1.97.1.12 | ATBla_1_1G17240 and ATBla_1_1G37040 and ATBla_1_1G38020 and ATBla_1_1G50790 and ATBla_1_2G20240 and ATBla_1_2G46010 and ATBla_1_3G25280 and ATBla_1_4G12890 and ATBla_1_4G19510 and ATBla_1_5G62680 and AtCg00340 and AtCg00350 and AtCg00510 and AtCg00630 and AtCg01060 | -
ferredoxin---quinone oxidoreductase (H+-translocating); NDH-1L complex; 7.1.1.10 | 6 H+, proton [chloroplast] + 2 Reduced ferredoxin [chloroplast] + Plastoquinone-9 [chloroplast] → 4 H+, proton [thylakoidLumen] + 2 Oxidized ferredoxin [chloroplast] + Plastoquinol-9 [chloroplast] | several | 7.1.1.- | ATBla_1_1G24770 | -
photosystem I | Oxidized ferredoxin + Photon + Reduced plastocyanin → Reduced ferredoxin + Oxidized plastocyanin | chloroplast | 1.97.1.12 | ATBla_1_1G17240 and ATBla_1_1G37040 and ATBla_1_1G38020 and ATBla_1_1G47580 and ATBla_1_1G50790 and ATBla_1_2G46010 and ATBla_1_4G12890 and ATBla_1_4G19510 and ATBla_1_4G35750 and ATBla_1_5G62680 and AtCg00340 and AtCg00350 and AtCg00510 and AtCg00630 and AtCg01060 | -
ferredoxin---quinone oxidoreductase (H+-translocating); NDH-1L complex; 7.1.1.10 | 6 H+, proton [chloroplast] + 2 Reduced ferredoxin [chloroplast] + Plastoquinone-9 [chloroplast] → 4 H+, proton [thylakoidLumen] + 2 Oxidized ferredoxin [chloroplast] + Plastoquinol-9 [chloroplast] | several | 7.1.1.- | ATBla_1_1G27370 | -
photosystem I | Oxidized ferredoxin + Photon + Reduced plastocyanin → Reduced ferredoxin + Oxidized plastocyanin | chloroplast | 1.97.1.12 | ATBla_1_1G17240 and ATBla_1_1G37040 and ATBla_1_1G38020 and ATBla_1_1G50790 and ATBla_1_2G46010 and ATBla_1_3G25280 and ATBla_1_4G12890 and ATBla_1_4G19510 and ATBla_1_4G35750 and ATBla_1_5G62680 and AtCg00340 and AtCg00350 and AtCg00510 and AtCg00630 and AtCg01060 | -
ferredoxin---quinone oxidoreductase (H+-translocating); NDH-1L complex; 7.1.1.10 | 6 H+, proton [chloroplast] + 2 Reduced ferredoxin [chloroplast] + Plastoquinone-9 [chloroplast] → 4 H+, proton [thylakoidLumen] + 2 Oxidized ferredoxin [chloroplast] + Plastoquinol-9 [chloroplast] | several | 7.1.1.- | ATBla_1_1G63110 | -
Ferredoxin:NADP+ oxidoreductase (reversible) | NADPH + 2 Oxidized ferredoxin → NADP+ + H+, proton + 2 Reduced ferredoxin | chloroplast | 1.18.1.2 | ATBla_1_1G28530 and ATBla_1_5G64950 | -
ferredoxin---quinone oxidoreductase (H+-translocating); NDH-1L complex; 7.1.1.10 | 6 H+, proton [chloroplast] + 2 Reduced ferredoxin [chloroplast] + Plastoquinone-9 [chloroplast] → 4 H+, proton [thylakoidLumen] + 2 Oxidized ferredoxin [chloroplast] + Plastoquinol-9 [chloroplast] | several | 7.1.1.- | ATBla_1_1G66990 | -
ferredoxin---quinone oxidoreductase (H+-translocating); NDH-1L complex; 7.1.1.10 | 6 H+, proton [chloroplast] + 2 Reduced ferredoxin [chloroplast] + Plastoquinone-9 [chloroplast] → 4 H+, proton [thylakoidLumen] + 2 Oxidized ferredoxin [chloroplast] + Plastoquinol-9 [chloroplast] | several | 7.1.1.- | ATBla_1_2G38590 | -
ferredoxin---quinone oxidoreductase (H+-translocating); NDH-1L complex; 7.1.1.10 | 6 H+, proton [chloroplast] + 2 Reduced ferredoxin [chloroplast] + Plastoquinone-9 [chloroplast] → 4 H+, proton [thylakoidLumen] + 2 Oxidized ferredoxin [chloroplast] + Plastoquinol-9 [chloroplast] | several | 7.1.1.- | ATBla_1_3G10510 | -
ferredoxin---quinone oxidoreductase (H+-translocating); NDH-1L complex; 7.1.1.10 | 6 H+, proton [chloroplast] + 2 Reduced ferredoxin [chloroplast] + Plastoquinone-9 [chloroplast] → 4 H+, proton [thylakoidLumen] + 2 Oxidized ferredoxin [chloroplast] + Plastoquinol-9 [chloroplast] | several | 7.1.1.- | ATBla_1_3G25400 | -
ferredoxin---quinone oxidoreductase (H+-translocating); NDH-1L complex; 7.1.1.10 | 6 H+, proton [chloroplast] + 2 Reduced ferredoxin [chloroplast] + Plastoquinone-9 [chloroplast] → 4 H+, proton [thylakoidLumen] + 2 Oxidized ferredoxin [chloroplast] + Plastoquinol-9 [chloroplast] | several | 7.1.1.- | ATBla_1_4G44790 | -
photosystem II | 2 H2O, water [chloroplast] + 4 H+, proton [chloroplast] + 4 Photon [chloroplast] + 2 Plastoquinone-9 [chloroplast] → O2, oxygen [chloroplast] + 4 H+, proton [thylakoidLumen] + 2 Plastoquinol-9 [chloroplast] | several | 1.10.3.9 | ATBla_1_1G15580 and ATBla_1_1G42540 and ATBla_1_1G60210 and ATBla_1_1G70910 and ATBla_1_2G14010 and ATBla_1_2G29880 and ATBla_1_3G30300 and ATBla_1_3G46500 and ATBla_1_4G28070 and AtCg00020 and AtCg00070 and AtCg00080 and AtCg00220 and AtCg00270 and AtCg00280 and AtCg00300 and AtCg00550 and AtCg00560 and AtCg00570 and AtCg00580 and AtCg00680 and AtCg00690 and AtCg00700 and AtCg00710 | -
photosystem II | 2 H2O, water [chloroplast] + 4 H+, proton [chloroplast] + 4 Photon [chloroplast] + 2 Plastoquinone-9 [chloroplast] → O2, oxygen [chloroplast] + 4 H+, proton [thylakoidLumen] + 2 Plastoquinol-9 [chloroplast] | several | 1.10.3.9 | ATBla_1_1G15580 and ATBla_1_1G42540 and ATBla_1_1G60210 and ATBla_1_1G70910 and ATBla_1_2G14010 and ATBla_1_2G29880 and ATBla_1_3G30300 and ATBla_1_4G13950 and ATBla_1_5G65300 and AtCg00020 and AtCg00070 and AtCg00080 and AtCg00220 and AtCg00270 and AtCg00280 and AtCg00300 and AtCg00550 and AtCg00560 and AtCg00570 and AtCg00580 and AtCg00680 and AtCg00690 and AtCg00700 and AtCg00710 | -
photosystem II | 2 H2O, water [chloroplast] + 4 H+, proton [chloroplast] + 4 Photon [chloroplast] + 2 Plastoquinone-9 [chloroplast] → O2, oxygen [chloroplast] + 4 H+, proton [thylakoidLumen] + 2 Plastoquinol-9 [chloroplast] | several | 1.10.3.9 | ATBla_1_1G15580 and ATBla_1_1G42540 and ATBla_1_1G60210 and ATBla_1_1G70910 and ATBla_1_2G14010 and ATBla_1_2G29880 and ATBla_1_3G30300 and ATBla_1_4G28070 and ATBla_1_5G65300 and AtCg00020 and AtCg00070 and AtCg00080 and AtCg00220 and AtCg00270 and AtCg00280 and AtCg00300 and AtCg00550 and AtCg00560 and AtCg00570 and AtCg00580 and AtCg00680 and AtCg00690 and AtCg00700 and AtCg00710 | -
Ferredoxin:NADP+ oxidoreductase | NADP+ + H+, proton + 2 Reduced ferredoxin → NADPH + 2 Oxidized ferredoxin | chloroplast | 1.18.1.2 | ATBla_1_1G28530 and ATBla_1_5G64950 | -
ATP phosphohydrolase | H2O, water + Adenosine 5-triphosphate → Adenosine 5-diphosphate + Orthophosphate + H+, proton | chloroplast | 3.6.1.5, 3.6.1.8, 3.6.1.15, 3.6.1.-, 7.1.2.2 | ATBla_1_1G28530 and ATBla_1_5G64950 | -

Genes: ATBla_1_1G22960, ATBla_1_4G46550, ATBla_1_5G21050, ATBla_1_5G42910, ATBla_1_5G57000, ATBla_1_1G24770, ATBla_1_1G27370, ATBla_1_1G63110, ATBla_1_1G66990, ATBla_1_2G38590, ATBla_1_3G10510, ATBla_1_3G25400, ATBla_1_4G44790, ATBla_1_1G15580, ATBla_1_1G42540, ATBla_1_1G60210, ATBla_1_1G70910, ATBla_1_2G14010, ATBla_1_2G29880, ATBla_1_3G30300, ATBla_1_3G46500, ATBla_1_4G13950, AtCg00020, AtCg00070, AtCg00080, AtCg00220, AtCg00270, AtCg00280, AtCg00300, AtCg00550, AtCg00560, AtCg00570, AtCg00580, AtCg00680, AtCg00690, AtCg00700, AtCg00710, ATBla_1_4G28070, ATBla_1_5G65300, ATBla_1_1G12060, ATBla_1_1G17240, ATBla_1_1G37040, ATBla_1_1G38020, ATBla_1_1G47580, ATBla_1_1G50790, ATBla_1_2G20240, ATBla_1_2G46010, ATBla_1_4G19510, ATBla_1_5G62680, AtCg00340, AtCg00350, AtCg00510, AtCg00630, AtCg01060, ATBla_1_3G25280, ATBla_1_4G35750, ATBla_1_4G12890, ATBla_1_1G28530, ATBla_1_5G64950, ATBla_1_4G13380

Subsystem: Lightreactions